Fluorobenzoate degradation in Thaumasiovibrio subtropicus
Subsystem of 1891207.3 (emmamglass/ProbioticsAndWomensHealth), a genome-scale metabolic model of Thaumasiovibrio subtropicus. It holds 7 reactions and 3 genes.
The model file names no subsystems; reactions are grouped by the subsystem or pathway that their identifiers have in BiGG, VMH, KEGG or MetaCyc, so a group may be only a fragment of its pathway.
Gene identifiers with a prefix, such as krs:EQG70_04350, appear to be sequence matches in KEGG and can belong to other species.

1. 4-fluorobenzoate,NADH:oxygen oxidoreductase (1,2-hydroxylating), EC 1.14.12.10
   4-Fluorobenzoate + NADH + O2 + H+ <-> 4-Fluorocyclohexadiene-cis,cis-1,2-diol-1-carboxylate + NAD  (cytosol)
   Genes: krs:EQG70_04350

2. 2-fluorobenzoate,NADH:oxygen oxidoreductase (1,2-hydroxylating), EC 1.14.12.10
   2-Fluorobenzoate + NADH + O2 + H+ <-> 2-Fluorocyclohexadiene-cis,cis-1,2-diol-1-carboxylate + NAD  (cytosol)
   Genes: krs:EQG70_04350

3. 3-fluorobenzoate,NADH:oxygen oxidoreductase (1,2-hydroxylating), EC 1.14.12.10
   3-Fluorobenzoate + NADH + O2 + H+ <-> 3-Fluorocyclohexadiene-cis,cis-1,2-diol-1-carboxylate + NAD  (cytosol)
   Genes: krs:EQG70_04350

4. 2-fluorobenzoate,NADH:oxygen oxidoreductase (1,2-hydroxylating), EC 1.14.12.10
   NADH + O2 + H+ + 2-Fluorobenzoate <-> 6-Fluorocyclohexadiene-cis,cis-1,2-diol-1-carboxylate + NAD  (cytosol)
   Genes: krs:EQG70_04350

5. 3-fluorobenzoate,NADH:oxygen oxidoreductase (1,2-hydroxylating), EC 1.14.12.10
   NADH + O2 + H+ + 3-Fluorobenzoate <-> 5-Fluorocyclohexadiene-cis,cis-1,2-diol-1-carboxylate + NAD  (cytosol)
   Genes: krs:EQG70_04350

6. 5-fluoromuconolactone lactonohydrolase, EC 3.1.1.45
   5-Fluoromuconolactone + H2O <-> F- + 2 H+ + Maleylacetate  (cytosol)
   Genes: xba:C7S18_18470 or vcc:FAZ90_06805

7. 4-fluoromuconolactone lactonohydrolase, EC 3.1.1.45
   4-Fluoromuconolactone + H2O <-> 2 H+ + F- + Maleylacetate  (cytosol)
   Genes: xba:C7S18_18470 or vcc:FAZ90_06805